map00520 in Lactiplantibacillus plantarum WCFS1
Subsystem of LPL_AU1 (Devlin-Moyer/macaw), a genome-scale metabolic model of Lactiplantibacillus plantarum WCFS1. It holds 20 reactions and 21 genes.

reaction | equation | compartment | EC | gene rule | PMID
Glucosamine-1-phosphate N-acetyltransferase | Acetyl-CoA + D-Glucosamine 1-phosphate => N-Acetyl-D-glucosamine 1-phosphate + H+ + CoA | cytosol | 2.3.1.157, 2.3.1.4 | lp_0467 | -
UDP-N-acetylglucosamine diphosphorylase | N-Acetyl-D-glucosamine 1-phosphate + H+ + UTP C9H11N2O15P3 => UDP-N-acetyl-D-glucosamine + Diphosphate | cytosol | 2.7.7.23 | lp_0467 | -
UDP-N-acetylglucosamine 1-carboxyvinyltransferase | UDP-N-acetyl-D-glucosamine + Phosphoenolpyruvate => UDP-N-acetyl-3-O-(1-carboxyvinyl)-D-glucosamine + Phosphate | cytosol | 2.5.1.7 | (lp_0510) or (lp_2361) | -
UDP-N-acetylenolpyruvoylglucosamine reductase | H+ + UDP-N-acetyl-3-O-(1-carboxyvinyl)-D-glucosamine + NADPH => NADP+ + UDP-N-acetylmuramate | cytosol | 1.3.1.98 | lp_0814 | -
Phosphoglucomutase | D-Glucose 1-phosphate <=> D-Glucose 6-phosphate | cytosol | 5.4.2.2, 5.4.2.5, 5.4.2.8 | lp_0820 | -
Glucose-6-phosphate isomerase | D-Glucose 6-phosphate <=> D-Fructose 6-phosphate | cytosol | 5.3.1.9 | lp_2502 | -
Mannose-6-phosphate isomerase | D-Mannose 6-phosphate <=> D-Fructose 6-phosphate | cytosol | 5.3.1.8 | lp_2384 | -
Glutamine-fructose-6-phosphate transaminase | D-Fructose 6-phosphate + L-Glutamine => L-Glutamate + D-Glucosamine 6-phosphate | cytosol | 2.6.1.16 | lp_0822 | -
Glucosamine-6-phosphate deaminase | D-Glucosamine 6-phosphate + H2O => D-Fructose 6-phosphate + Ammonium | cytosol | 3.5.99.6 | lp_0226 | -
Phosphoglucosamine mutase | D-Glucosamine 1-phosphate <=> D-Glucosamine 6-phosphate | cytosol | 5.4.2.10 | lp_0820 | -
Glucose 6 phosphate isomerase | D-Glucose 6-phosphate <=> Beta D glucose 6 phosphate C6H11O9P | cytosol | 5.1.3.15, 5.3.1.9 | lp_2502 | -
N-acetylmannosamine 6-phosphate epimerase | N-Acetyl-D-mannosamine 6-phosphate <=> N-Acetyl-D-glucosamine 6-phosphate | cytosol | 5.1.3.9 | lp_3571 | -
N-acetylglucosamine-6-phosphate deacetylase | H2O + N-Acetyl-D-glucosamine 6-phosphate => Acetate + D-Glucosamine 6-phosphate | cytosol | 3.5.1.25 | lp_0562 | -
Galactose 1 phosphate uridylyltransferase | H+ + Alpha-D-Galactose 1-phosphate + UTP C9H11N2O15P3 <=> Diphosphate + UDPgalactose | cytosol | 2.7.7.10, 2.7.7.64 | lp_3480 | -
UDPgalactopyranose mutase | UDPgalactose => UDP-D-galacto-1,4-furanose | cytosol | 5.4.99.9 | (lp_1219) or (lp_1176) | -
UDPglucose 4-epimerase | UDPglucose <=> UDPgalactose | cytosol | 5.1.3.2 | (lp_0709) or (lp_3481) | -
Hexokinase (D-fructose:ATP) | ATP C10H12N5O13P3 + D-Fructose => ADP C10H12N5O10P2 + D-Fructose 6-phosphate + H+ | cytosol | 2.7.1.1, 2.7.1.4 | lp_3637 | -
UTP-glucose-1-phosphate uridylyltransferase (irreversible) | D-Glucose 1-phosphate + H+ + UTP C9H11N2O15P3 => Diphosphate + UDPglucose | cytosol | 2.7.7.64, 2.7.7.9 | lp_0757 | -
Glucose-1-phosphate adenylyltransferase | ATP C10H12N5O13P3 + D-Glucose 1-phosphate + H+ => ADPglucose C16H23N5O15P2 + Diphosphate | cytosol | 2.7.7.27 | lp_0022 and lp_0021 | -
Hexokinase (D-glucose:ATP) | ATP C10H12N5O13P3 + D-Glucose => H+ + ADP C10H12N5O10P2 + D-Glucose 6-phosphate | cytosol | 2.7.1.1, 2.7.1.2 | lp_1573 | -